Generated by homology with MetaCyc database (JunGeng/Microbiota-D3): D-galactose degradation I (Leloir pathway)
Organism: an organism or community that the file does not name
4 reactions and 4 genes.

1. mutarotase;galactose-1-epimerase;Aldose 1-epimerase;aldose-1-epimerase (ALDOSE1EPIM-RXN), EC 5.1.3.3
   beta-D-galactopyranose <-> alpha-D-galactopyranose  (system)
   Genes: WP_004845787.1

2. galactokinase (GALACTOKIN-RXN), EC 2.7.1.6
   alpha-D-galactopyranose + ATP <-> ADP + alpha-D-galactose 1-phosphate + H+  (system)
   Genes: WP_004845798.1

3. UDP-glucose 4-epimerase;UDP-galactose 4-epimerase;UDP-D-glucose/UDP-D-galactose 4-epimerase;UDP-glucose-4-epimerase (UDPGLUCEPIM-RXN), EC 5.1.3.2
   UDP-alpha-D-glucose <-> UDP-alpha-D-galactose  (system)
   Genes: WP_004845738.1

4. phosphoglucomutase;alpha-phosphoglucomutase (PHOSPHOGLUCMUT-RXN), EC 5.4.2.2
   alpha-D-glucopyranose 1-phosphate <-> D-glucose-6-phosphate  (system)
   Genes: WP_004846043.1